One subsystem of gapfilled_cpd00104_c0 (C-CoMP-STC/GEM-mit1002), a genome-scale metabolic model of an organism or community that the file does not name: 8 reactions and 8 genes.
The model file names no subsystems; reactions are grouped by the subsystem or pathway that their identifiers have in BiGG, VMH, KEGG or MetaCyc, so a group may be only a fragment of its pathway.

reaction | equation | compartment | EC | gene rule | PMID
pyridoxine 5'-phosphate synthase | 1-deoxy-D-xylulose5-phosphate + 3-Amino-2-oxopropyl phosphate => 2 H2O + Phosphate + H+ + Pyridoxine phosphate | cytosol | 2.6.99.2 | 771 | -
Pyridoxine 5-phosphate:oxygen oxidoreductase (deaminating) | O2 + Pyridoxine phosphate => Pyridoxal phosphate + H2O2 | cytosol | 1.4.3.5 | 1672 or 2621 | -
D-erythrose 4-phosphate:NAD+ oxidoreductase | H2O + NAD + D-Erythrose4-phosphate => NADH + 2 H+ + 4-Phosphoerythronate | cytosol | 1.2.1.72 | 840 | -
4-phospho-D-erythronate:NAD+ 2-oxidoreductase | NAD + 4-Phosphoerythronate <=> NADH + H+ + 2-Oxo-3-hydroxy-4-phosphobutanoate | cytosol | 1.1.1.290 | 2447 | -
O-Phospho-4-hydroxy-L-threonine:2-oxoglutarate aminotransferase | 2-Oxoglutarate + 4-(Phosphonooxy)-threonine <=> L-Glutamate + 2-Oxo-3-hydroxy-4-phosphobutanoate | cytosol | 2.6.1.52 | 2107 | -
Pyridoxamine-5'-phosphate:oxygen oxidoreductase (deaminating) | H2O + O2 + Pyridoxamine phosphate => NH3 + Pyridoxal phosphate + H2O2 | cytosol | 1.4.3.5 | 1672 or 2621 | -
NAD-dependent threonine 4-phosphate dehydrogenase | NAD + 4-(Phosphonooxy)-threonine <=> NADH + H+ + 2-Amino-3-oxo-4-phosphonooxybutyrate | cytosol | 1.1.1.262 | 762 | -
O-Phospho-4-hydroxy-L-threonine phospho-lyase (adding water) | H2O + 4-(Phosphonooxy)-threonine => Phosphate + 4-Hydroxy-L-threonine | cytosol | 4.2.3.1 | 2980 | -

Genes: 771, 840, 1672, 2621, 762, 2447, 2980, 2107

Subsystem: Vitamin B6 metabolism